Fatty acid elongation in an organism or community that the file does not name
Subsystem of Renz2020 - GEM of Human alveolar macrophage with SARS-CoV-2 (MSBIDynamics/HMPV-Host-VBOF), a genome-scale metabolic model of an organism or community that the file does not name. It holds 21 reactions.
The model file names no subsystems; reactions are grouped by the subsystem or pathway that their identifiers have in BiGG, VMH, KEGG or MetaCyc, so a group may be only a fragment of its pathway.

reaction | equation | compartment | EC | gene rule | PMID
Fatty acyl-CoA desaturase (n-C18:2CoA -> n-C18:3CoA) | H+ + Alpha-Linolenoyl-CoA + NADH + O2 => 2 H2O + NAD+ + Stearidonyl coenzyme A | cytoplasm | - | - | -
Linoleoyl-CoA, hydrogen-donor:oxygen oxidoreductase | H+ + Linoleic coenzyme A + NADH + O2 => 2 H2O + Gamma-linolenoyl-CoA + NAD+ | cytoplasm | - | - | -
Fatty acyl-CoA desaturase (n-C20:3CoA -> n-C20:4CoA) | Dihomo-gamma-linolenyl coenzyme A + H+ + NADH + O2 => C20:4-CoA + 2 H2O + NAD+ | cytoplasm | - | - | -
Fatty acyl-CoA desaturase (n-C20:4CoA -> n-C20:5CoA) | Eicosatetranoyl coenzyme A + H+ + NADH + O2 => 2 H2O + NAD+ + Timnodonyl coenzyme A | cytoplasm | - | - | -
Fatty acyl-CoA desaturase (n-C22:4CoA -> n-C22:5CoA) | Adrenyl coenzyme A + H+ + NADH + O2 => Docosa-4,7,10,13,16-pentaenoyl coenzyme A + 2 H2O + NAD+ | peroxisome | - | - | -
Fatty acyl-CoA desaturase (n-C22:5CoA -> n-C22:6CoA) | Clupanodonyl CoA + H+ + NADH + O2 => Cervonyl coenzyme A + 2 H2O + NAD+ | peroxisome | - | - | -
Fatty acyl-CoA desaturase (n-C24:5CoA -> n-C24:6CoA) | H+ + NADH + O2 + Tetracosapentaenoyl coenzyme A, n-3 => 2 H2O + NAD+ + Tetracosahexaenoyl coenzyme A | cytoplasm | - | - | -
Fatty acyl CoA synthase  n C80CoA   lumped reaction | Acetyl-CoA + 9 H+ + 3 Malonyl CoA C24H33N7O19P3S + 6 NADPH => 3 CO2 + 3 CoA + 3 H2O + 6 NADP+ + Octanoyl-CoA (n-C8:0CoA) | cytoplasm | 2.3.1.86 | - | -
Fatty acyl CoA synthase  n C100CoA | 3 H+ + Malonyl CoA C24H33N7O19P3S + 2 NADPH + Octanoyl-CoA (n-C8:0CoA) => CO2 + CoA + Decanoyl-CoA (n-C10:0CoA) + H2O + 2 NADP+ | cytoplasm | 2.3.1.86 | - | -
Fatty acyl CoA synthase  n C120CoA | Decanoyl-CoA (n-C10:0CoA) + 3 H+ + Malonyl CoA C24H33N7O19P3S + 2 NADPH => CO2 + CoA + Dodecanoyl-CoA (n-C12:0CoA) + H2O + 2 NADP+ | cytoplasm | 2.3.1.86 | - | -
Fatty acyl CoA synthase  n C140CoA | Dodecanoyl-CoA (n-C12:0CoA) + 3 H+ + Malonyl CoA C24H33N7O19P3S + 2 NADPH => CO2 + CoA + H2O + 2 NADP+ + Tetradecanoyl-CoA (n-C14:0CoA) | cytoplasm | 2.3.1.86 | - | -
Fatty acyl CoA synthase  n C160CoA | 3 H+ + Malonyl CoA C24H33N7O19P3S + 2 NADPH + Tetradecanoyl-CoA (n-C14:0CoA) => CO2 + CoA + H2O + 2 NADP+ + Palmitoyl-CoA (n-C16:0CoA) | cytoplasm | 2.3.1.86 | - | -
Palmitoyl-CoA desaturase (n-C16:0CoA -> n-C16:1CoA) | H+ + NADH + O2 + Palmitoyl-CoA (n-C16:0CoA) => 2 H2O + Hexadecenoyl-CoA (n-C16:1CoA) + NAD+ | cytoplasm | - | - | -
Fatty acyl CoA synthase  n C180CoA | 3 H+ + Malonyl CoA C24H33N7O19P3S + 2 NADPH + Palmitoyl-CoA (n-C16:0CoA) => CO2 + CoA + H2O + 2 NADP+ + Stearoyl-CoA (n-C18:0CoA) | cytoplasm | 2.3.1.86 | - | -
Stearoyl-CoA desaturase (n-C18:0CoA -> n-C18:1CoA) | H+ + NADH + O2 + Stearoyl-CoA (n-C18:0CoA) => 2 H2O + NAD+ + Octadecenoyl-CoA (n-C18:1CoA) | cytoplasm | - | - | -
Fatty acyl-CoA desaturase (n-C18:1CoA -> n-C18:2CoA) | H+ + NADH + O2 + Octadecenoyl-CoA (n-C18:1CoA) => 2 H2O + Linoelaidyl coenzyme A + NAD+ | cytoplasm | - | - | -
Stearoyl-CoA desaturase (n-C18:0CoA -> n-C18:1CoA) | H+ + NADH + O2 + Stearoyl-CoA (n-C18:0CoA) => 2 H2O + NAD+ + Vaccenyl coenzyme A | cytoplasm | - | - | -
Fatty acyl-CoA desaturase (n-C18:1CoA -> n-C18:2CoA) | H+ + NADH + O2 + Vaccenyl coenzyme A => 2 H2O + Linoelaidyl coenzyme A + NAD+ | cytoplasm | - | - | -
Stearoyl-CoA desaturase (n-C18:0CoA -> n-C18:1CoA) | H+ + NADH + O2 + Stearoyl-CoA (n-C18:0CoA) => 2 H2O + NAD+ + Trans-Octadec-2-enoyl-CoA | cytoplasm | - | - | -
Fatty acyl-CoA desaturase (n-C18:1CoA -> n-C18:2CoA) | H+ + NADH + O2 + Trans-Octadec-2-enoyl-CoA => 2 H2O + Linoelaidyl coenzyme A + NAD+ | cytoplasm | - | - | -
B-ketoacyl synthetase (palmitate, n-C16:0) | Acetyl-CoA + 20 H+ + 7 Malonyl CoA C24H33N7O19P3S + 14 NADPH => 7 CO2 + 8 CoA + 6 H2O + Hexadecanoate (n-C16:0) + 14 NADP+ | cytoplasm | 2.3.1.41, 2.3.1.85 | - | -